chlorophyll cycle in an organism or community that the file does not name
Subsystem of PlantCoreMetabolism v1.3.0 (ljs1002/Cannell-et-al-Marchantia-carbon-conversion-efficiency), a genome-scale metabolic model of an organism or community that the file does not name. It holds 7 reactions.

- OXYGEN-MOLECULE + CHLOROPHYLLIDE-A + NADPH + H+ -> NADP + CPD-7015 + H2O in the plastid. RXN-7676:Chlorophyllide-a oxygenase (EC 1.13.12.14), no gene assigned.
- OXYGEN-MOLECULE + H+ + NADPH + CPD-7015 -> 2 H2O + NADP + CPD-7014 in the plastid. RXN-7677:Chlorophyllide-a oxygenase (EC 1.13.12.14), no gene assigned.
- 0.8 PHYTYL-PYROPHOSPHATE + CPD-7014 + 0.2 aPHYTYL-PYROPHOSPHATE_p -> 0.45 bPPI + CHLOROPHYLL-B + 0.55 PPi + 0.65 H+ in the plastid. RXN-7674:NIL, no gene assigned.
- CHLOROPHYLL-B + NADH + H+ -> NAD + CPD-7016 in the plastid. RXN-7678:NIL (EC 1.1.1.294), no gene assigned.
- 2 Reduced_ferredoxins + CPD-7016 + 2 H+ -> H2O + CHLOROPHYLL-A + 2 Oxidized_ferredoxins in the plastid. RXN-7679:NIL, no gene assigned.
- 0.8 PHYTYL-PYROPHOSPHATE + CHLOROPHYLLIDE-A + 0.2 aPHYTYL-PYROPHOSPHATE_p <-> CHLOROPHYLL-A + 0.55 PPi + 0.65 H+ + 0.45 bPPI in the plastid. RXN1F-66:NIL (EC 2.5.1.62), no gene assigned.
- CHLOROPHYLL-B + H+ + NADPH -> CPD-7016 + NADP in the plastid. RXN-7678:NIL (EC 1.1.1.294), no gene assigned.